Histidine metabolism in Salmonella enterica subsp enterica serovar Agona str 62 H 72
Subsystem of AGORA2 Salmonella enterica subsp enterica serovar Agona str 62 H 72, a genome-scale metabolic model of Salmonella enterica subsp enterica serovar Agona str 62 H 72, version 2.01. It holds 19 reactions and 27 genes.

1. ATP phosphoribosyltransferase (ATPPRT), EC 2.4.2.17
   ATP + 5-Phospho-alpha-D-ribose 1-diphosphate → Diphosphate + 1-(5-Phosphoribosyl)-ATP  (cytosol)
   Genes: 1265666.3.2899_1.peg

2. phosphoribosyl-ATP pyrophosphatase (PRATPP), EC 3.6.1.31
   H2O + 1-(5-Phosphoribosyl)-ATP → H+ + Diphosphate + 1-(5-Phosphoribosyl)-AMP  (cytosol)
   Genes: 1265666.3.2892_5_4.peg

3. phosphoribosyl-AMP cyclohydrolase (PRAMPC), EC 3.5.4.19
   H2O + 1-(5-Phosphoribosyl)-AMP → 1-(5-Phosphoribosyl)-5-[(5-phosphoribosylamino)methylideneamino]imidazole-4-carboxamide  (cytosol)
   Genes: 1265666.3.2892_5_4.peg

4. 1-(5-phosphoribosyl)-5-[(5-phosphoribosylamino)methylideneamino)imidazole-4-carboxamide isomerase (PRMICI), EC 5.3.1.16
   1-(5-Phosphoribosyl)-5-[(5-phosphoribosylamino)methylideneamino]imidazole-4-carboxamide ⇌ 5-[(5-phospho-1-deoxyribulos-1-ylamino)methylideneamino]-1-(5-phosphoribosyl)imidazole-4-carboxamide  (cytosol)
   Genes: 1265666.3.2894_6.peg

5. Imidazole-glycerol-3-phosphate synthase (IG3PS), EC 2.4.2.-
   L-glutamine + 5-[(5-phospho-1-deoxyribulos-1-ylamino)methylideneamino]-1-(5-phosphoribosyl)imidazole-4-carboxamide → 5-Amino-1-(5-Phospho-D-ribosyl)imidazole-4-carboxamide + D-erythro-1-(Imidazol-4-yl)glycerol 3-phosphate + L-glutamate + H+  (cytosol)
   Genes: 1265666.3.2895_7.peg

6. imidazoleglycerol-phosphate dehydratase (IGPDH), EC 4.2.1.19
   D-erythro-1-(Imidazol-4-yl)glycerol 3-phosphate → H2O + 3-(Imidazol-4-yl)-2-oxopropyl phosphate  (cytosol)
   Genes: 1265666.3.2896_11_8.peg

7. Histidinol-phosphate aminotransferase (EC 2.6.1.9) (HSTPTr)
   2-Oxoglutarate + L-Histidinol phosphate ⇌ L-glutamate + 3-(Imidazol-4-yl)-2-oxopropyl phosphate  (cytosol)
   Genes: 1265666.3.2897_9.peg

8. histidinol-phosphatase (HISTP), EC 3.1.3.15
   H2O + L-Histidinol phosphate → L-Histidinol + phosphate  (cytosol)
   Genes: 1265666.3.2896_11_8.peg

9. histidinol dehydrogenase (HISTD), EC 1.1.1.23
   H2O + L-Histidinol + 2 NAD+ → 3 H+ + L-histidine + 2 NADH  (cytosol)
   Genes: 1265666.3.2898_15.peg

10. Histidase (HISD), EC 4.3.1.3
   L-histidine → Ammonium + Urocanate  (cytosol)
   Genes: WP_001095229.1 or SA62_RS24335

11. Urocanase (URCN), EC 4.2.1.49
   H2O + Urocanate → 4-Imidazolone-5-propanoate  (cytosol)
   Genes: WP_001115217.1 or SA62_RS24340

12. Imidazolonepropionase (IZPN), EC 3.5.2.7
   4-Imidazolone-5-propanoate + H2O → N-Formimidoyl-L-glutamate + H+  (cytosol)
   Genes: WP_001249477.1 or SA62_RS24355

13. formimidoylglutamase (FGLU), EC 3.5.3.8
   N-Formimidoyl-L-glutamate + H2O + H+ → Formamide + L-glutamate  (cytosol)
   Genes: SA62_RS24350 or SA62_RS22085

14. Histidine Decarboxylase (HISDC), EC 4.1.1.22, 4.1.1.28
   H+ + L-histidine → CO2 + Histamine  (cytosol)
   Genes: WP_001005548.1 or SA62_RS13250

15. L-histidinol:NAD+ oxidoreductase (HISTDOX)
   L-Histidinol + NAD+ ⇌ H+ + L-Histidinal + NADH  (cytosol)
   Genes: (SA62_RS20025 or WP_000009622.1) or (WP_000009622.1 or SA62_RS20025)

16. L-histidinal:NAD+ oxidoreductase (HISTLOX)
   H2O + L-Histidinal + NAD+ → 2 H+ + L-histidine + NADH  (cytosol)
   Genes: (SA62_RS20025 or WP_000009622.1) or (WP_000009622.1 or SA62_RS20025)

17. Imidazole Acetaldeyde Dehydrogenase (IMACTD), EC 1.2.1.3
   H2O + imidazole-4-acetaldehyde + NAD+ → 2 H+ + imidazol-4-ylacetate + NADH  (cytosol)
   Genes: SA62_RS09545 or WP_001097674.1 or WP_000153505.1 or WP_001075642.1 or WP_000985847.1 or WP_000183988.1

18. iad[c] amidohydrolase (INHINDH), EC 3.5.1.4
   H2O + Indole-3-acetamide → indole-3-acetate + Ammonium  (cytosol)
   Genes: SA62_RS22375

19. N-Formyl-L-aspartate amidohydrolase (NFASPAH)
   H2O + N-Formyl-L-aspartate ⇌ L-aspartate + Formate  (cytosol)
   Genes: SA62_RS18820